De Novo Triacylglycerol Biosynthesis TG(8:0/20:0/21:0) (SMP0026731, PW027606)

Organism: Homo sapiens
Category: Metabolic

Summary
A triglyceride (TG, triacylglycerol, TAG, or triacylglyceride) is an ester derived from glycerol and three fatty acids. Triglycerides are the main constituents of body fat in humans and other animals, as well as vegetable fat. They are also present in the blood to enable the bidirectional transference of adipose fat and blood glucose from the liver, and are a major component of human skin oils. (Wikipedia) De novo biosynthesis of triglycerides is also known as the phosphatidic acid pathway, and it is mainly associated with the liver and adipose tissue. All membrane-localized enzymes are coloured dark green in the image. First, dihydroxyacetone phosphate (or glycerone phosphate) from glycolysis is used by the cytosolic enzyme glycerol-3-phosphate dehydrogenase [NAD(+)] to synthesize sn-glycerol 3-phosphate. Second, the mitochondrial outer membrane enzyme glycerol-3-phosphate acyltransferase esterifies an acyl-group to the sn-1 position of sn-glycerol 3-phosphate to form 1-acyl-sn-glycerol 3-phosphate (lysophosphatidic acid or LPA). The next three steps are localized to the endoplasmic reticulum membrane. The enzyme 1-acyl-sn-glycerol-3-phosphate acyltransferase converts LPA into phosphatidic acid (1,2-diacyl-sn-glycerol 3-phosphate) by esterifying an acyl-group to the sn-2 position of the glycerol backbone. Next, magnesium-dependent phosphatidate phosphatase catalyzes the conversion of phosphatidic acid into diacylglycerol. Last, the enzyme diacylglycerol O-acyltransferase synthesizes triacylglycerol from diacylglycerol and a fatty acyl-CoA.

Steps
1. NADH + Dihydroxyacetone phosphate + Hydrogen Ion => NAD + Glycerol 3-phosphate; enzyme: Glycerol-3-phosphate dehydrogenase [NAD(+)], cytoplasmic (GPD1)
2. Octanoyl-CoA + Glycerol 3-phosphate => Coenzyme A + LPA(8:0/0:0); enzyme: Glycerol-3-phosphate acyltransferase 1, mitochondrial (GPAM)
3. LPA(8:0/0:0) + Eicosanoyl-CoA => Coenzyme A + PA(8:0/20:0); enzyme: 1-acyl-sn-glycerol-3-phosphate acyltransferase alpha (AGPAT1)
4. PA(8:0/20:0) + Water => DG(8:0/20:0/0:0) + Phosphate; enzyme: Phosphatidate phosphatase LPIN1 (LPIN1)
5. DG(8:0/20:0/0:0) + Heneicosanoyl-CoA => Coenzyme A + TG(8:0/20:0/21:0); enzyme: Diacylglycerol O-acyltransferase 1 (DGAT1)

Linked pathways
Glycolysis via Dihydroxyacetone phosphate

Proteins
Glycerol-3-phosphate acyltransferase 1, mitochondrial (GPAM, Q9HCL2); Glycerol-3-phosphate dehydrogenase [NAD(+)], cytoplasmic (GPD1, P21695); 1-acyl-sn-glycerol-3-phosphate acyltransferase alpha (AGPAT1, Q99943); Diacylglycerol O-acyltransferase 1 (DGAT1, O75907); Phosphatidate phosphatase LPIN1 (LPIN1, Q14693)

Metabolites
Coenzyme A; DG(8:0/20:0/0:0); Dihydroxyacetone phosphate; Eicosanoyl-CoA; Glycerol 3-phosphate; Heneicosanoyl-CoA; Hydrogen Ion; LPA(8:0/0:0); NAD; NADH; Octanoyl-CoA; PA(8:0/20:0); Phosphate; TG(8:0/20:0/21:0); Water

References
PMID 18238778, PMID 21873652, PMID 16214399, PMID 8944226, PMID 24549054, PMID 7772607, PMID 14702039, PMID 17974005